# Pathogenic Escherichia coli infection - Kosakonia sp. CCTCC M2018092
KEGG pathway kot05130
Organism: Kosakonia sp. CCTCC M2018092 (Prokaryotes > Bacteria > Enterobacteria > Kosakonia)
Derived from the reference map by orthology, which does not show that the pathway is active here.
Class: Human Diseases > Infectious disease: bacterial

## Genes
* gap (EH164_10085): type I glyceraldehyde-3-phosphate dehydrogenase [K00134; EC 1.2.1.12]
* EH164_13080: glyceraldehyde-3-phosphate dehydrogenase [K00134; EC 1.2.1.12]
* EH164_22320: type III secretion system needle protein SsaG [K03221]
